One subsystem of curated_model_2017_09_19_13:24:49 (gulermalaria/iPfal17_curation), a genome-scale metabolic model of an organism or community that the file does not name: 14 reactions and 19 genes.
The model file names no subsystems; reactions are grouped by the subsystem or pathway that their identifiers have in BiGG, VMH, KEGG or MetaCyc, so a group may be only a fragment of its pathway.

1. adenylosuccinate lyase, EC 4.3.2.2
   S 2 5 Amino 1 5 phospho D ribosyl imidazole 4 carboxamidosuccinate ⇌ 5 Amino 1 5 Phospho D ribosyl imidazole 4 carboxamide + Fumarate  (cytoplasm)
   Genes: PFB0295w

2. adenylosuccinate lyase, EC 4.3.2.2
   N6 1 2 Dicarboxyethyl AMP ⇌ AMP + Fumarate  (cytoplasm)
   Genes: PFB0295w

3. 3',5'-cyclic-nucleotide phosphodiesterase, EC 3.1.4.17
   3 5 Cyclic dAMP + H2O → dAMP + H  (cytoplasm)
   Genes: MAL13P1_118 or MAL13P1_119 or PF14_0672 or PFL0475w

4. 3',5'-cyclic-nucleotide phosphodiesterase
   3 5 Cyclic IMP + H2O → H + IMP  (cytoplasm)
   Genes: MAL13P1_118 or MAL13P1_119 or PF14_0672 or PFL0475w

5. IMP dehydrogenase, EC 1.1.1.205
   H2O + IMP + Nicotinamide adenine dinucleotide → H + Nicotinamide adenine dinucleotide reduced + Xanthosine 5 phosphate  (cytoplasm)
   Genes: PFI1020c

6. GMP synthase (glutamine-hydrolysing), EC 6.3.5.2
   ATP + L_Glutamine + H2O + Xanthosine 5 phosphate → AMP + L_Glutamate + GMP + 2 H + Diphosphate  (cytoplasm)
   Genes: PF10_0123

7. Adenylosuccinate synthase, EC 6.3.4.4
   L_Aspartate + GTP + IMP → N6 1 2 Dicarboxyethyl AMP + GDP + 2 H + Phosphate  (cytoplasm)
   Genes: PF13_0287

8. 3',5'-cyclic-nucleotide phosphodiesterase
   3 5 Cyclic CMP + H2O → CMP + H  (cytoplasm)
   Genes: MAL13P1_118 or MAL13P1_119 or PF14_0672 or PFL0475w

9. CTP synthase, EC 6.3.4.2
   ATP + L_Glutamine + H2O + UTP → ADP + CTP + L_Glutamate + 2 H + Phosphate  (cytoplasm)
   Genes: PF14_0100

10. dihydroorotase, EC 3.5.2.3
   S_Dihydroorotate + H2O ⇌ N Carbamoyl L aspartate + H  (cytoplasm)
   Genes: PF14_0697

11. Orotidine-5'-phosphate decarboxylase, EC 4.1.1.23
   H + Orotidine 5 phosphate → CO2 + UMP  (cytoplasm)
   Genes: PF10_0225

12. orotate phosphoribosyltransferase, EC 2.4.2.10
   Orotidine 5 phosphate + Diphosphate ⇌ Orotate + 5 Phospho alpha D ribose 1 diphosphate  (cytoplasm)
   Genes: PFE0630c

13. aspartate carbamoyltransferase, EC 2.1.3.2
   L_Aspartate + Carbamoyl_phosphate → N Carbamoyl L aspartate + H + Phosphate  (cytoplasm)
   Genes: MAL13P1_221

14. pseudouridylate synthase
   alpha D Ribose 5 phosphate + Uracil ⇌ H2O + Pseudouridine 5 phosphate  (cytoplasm)
   Genes: PF10_0175 or PFB0890c or PFE1080w or PFI0420c or PFI0685w or PFL1350w

Subsystem: Purine and Pyrimidine Biosynthesis